Tetrahydrobiopterin metabolism in Salmonella enterica subsp enterica serovar Senftenberg str SS209
Subsystem of AGORA2 Salmonella enterica subsp enterica serovar Senftenberg str SS209, a genome-scale metabolic model of Salmonella enterica subsp enterica serovar Senftenberg str SS209, version 2.01. It holds 4 reactions and 3 genes.

1. 6, 7-Dihydropteridine Reductase, EC 1.5.1.34
   6,7-dihydrobiopterin + proton + Nicotinamide adenine dinucleotide - reduced -> Nicotinamide adenine dinucleotide + 5,6,7,8-tetrahydrobiopterin  (cytosol)
   Genes: SS209_RS26085

2. GTP Cyclohydrolase I, EC 3.5.4.16
   GTP + Water -> 7,8-dihydroneopterin 3-triphosphate(4-) + Formate + proton  (cytosol)
   Genes: 1147753.3.766_1.peg

3. 6-Pyruvoyltetrahydropterin Synthase, EC 4.2.3.12
   7,8-dihydroneopterin 3-triphosphate(4-) -> 6-pyruvoyl-5,6,7,8-tetrahydropterin + triphosphate(5-)  (cytosol)
   Genes: WP_071529821.1

4. NADPH:6, 7-Dihydropteridine Oxidoreductase Ec:1.5.1.34
   6,7-dihydrobiopterin + proton + Nicotinamide adenine dinucleotide phosphate - reduced -> Nicotinamide adenine dinucleotide phosphate + 5,6,7,8-tetrahydrobiopterin  (cytosol)
   Genes: SS209_RS26085

Genes: SS209_RS26085, 1147753.3.766_1.peg, WP_071529821.1